Pathway: Nitrotoluene degradation - Streptomyces sp. S6
KEGG pathway stry00633
Organism: Streptomyces sp. S6 (Prokaryotes > Bacteria > Actinomycetota > Streptomyces)
Projected from a reference pathway through KEGG orthologs, so not all of it need apply to this organism.
Class: Metabolism > Xenobiotics biodegradation and metabolism

## Reactions
  Trinitrotoluene => 4-Hydroxylamino-2,6-dinitrotoluene. Trinitrotoluene + 2 NADPH + 2 H+ <=> 4-Hydroxylamino-2,6-dinitrotoluene + 2 NADP+ + H2O (R08014, EC 1.-.-.-). Catalysed by N-ethylmaleimide reductase: EQG64_06130, EQG64_16195, EQG64_18900.
  2,4-Diamino-6-nitrotoluene <=> 2,4-Diamino-6-hydroxylaminotoluene (R08034, EC 1.12.99.6). Catalysed by hydrogenase large subunit: EQG64_33290; hydrogenase small subunit: EQG64_33285.
  Trinitrotoluene => 4-Hydroxylamino-2,6-dinitrotoluene. Trinitrotoluene + 2 NADH + 2 H+ <=> 4-Hydroxylamino-2,6-dinitrotoluene + 2 NAD+ + H2O (R08017, EC 1.-.-.-). Catalysed by N-ethylmaleimide reductase: EQG64_06130, EQG64_16195, EQG64_18900.
  Trinitrotoluene => 2-Hydroxylamino-4,6-dinitrotoluene. Trinitrotoluene + 2 NADH + 2 H+ <=> 2-Hydroxylamino-4,6-dinitrotoluene + 2 NAD+ + H2O (R08042, EC 1.-.-.-). Catalysed by N-ethylmaleimide reductase: EQG64_06130, EQG64_16195, EQG64_18900.

## Compounds on the reference map, across all species
4-Cresol; (S)-Methylmalonate semialdehyde; 2,4-Dinitrotoluene; 2,4-Diaminotoluene; Trinitrotoluene; 4-Hydroxylamino-2,6-dinitrotoluene; 2-Hydroxylamino-4,6-dinitrotoluene; 4-Amino-2,6-dinitrotoluene; 2-Amino-4,6-dinitrotoluene; 2,4-Diamino-6-nitrotoluene; 2,6-Diamino-4-nitrotoluene; 2-Amino-4-nitrotoluene; 2,4-Diamino-6-hydroxylaminotoluene; 2,4,6-Triaminotoluene; 2,4,6-Trihydroxytoluene; 2,4-Dihydroxylamino-6-nitrotoluene; 4-Amino-2-hydroxylamino-6-nitrotoluene; 4,4',6,6'-Tetranitro-2,2'-azoxytoluene; 2,4',6,6'-Tetranitro-2',4-azoxytoluene; 2,2',6,6'-Tetranitro-4,4'-azoxytoluene; 2-Amino-5-hydroxyl-4-hydroxylamino-6-nitrotoluene; 4-Acetamido-2-amino-6-nitrotoluene; 4-Methyl-5-nitrocatechol; 2-Hydroxy-5-methylquinone; 2,4,5-Trihydroxytoluene; cis,cis-2,4-Dihydroxy-5-methyl-6-oxo-2,4-hexadienoate; 4-Amino-2-nitrotoluene

## Related pathways
  Valine, leucine and isoleucine degradation
